One subsystem of 1262869.0 (lanl/friendlyNets), a genome-scale metabolic model of Dialister sp. CAG:357: 4 reactions and 3 genes.
The model file names no subsystems; reactions are grouped by the subsystem or pathway that their identifiers have in BiGG, VMH, KEGG or MetaCyc, so a group may be only a fragment of its pathway.

- D-Tagatose 6-phosphate + ATP -> D-Tagatose 1,6-biphosphate + ADP + H+ in the cytosol. ATP:D-tagatose-6-phosphate 1-phosphotransferase (EC 2.7.1.11, 2.7.1.144, 2.7.1.56), encoded by CDD81113.1.
- UDP-glucose <-> UDP-galactose in the cytosol. UDPglucose 4-epimerase (EC 5.1.3.2), encoded by CDD79640.1.
- UDP-glucose + D-Galactose 1-phosphate <-> UDP-galactose + Glucose-1-phosphate in the cytosol. UDPglucose:alpha-D-galactose-1-phosphate uridylyltransferase (EC 2.7.7.12), encoded by CDD81279.1.
- D-Galactose 1-phosphate + UTP -> PPi + UDP-galactose in the cytosol. UTP:alpha-D-galactose-1-phosphate uridylyltransferase (EC 2.7.7.10), encoded by CDD81279.1.

Subsystem: Galactose metabolism